One subsystem of Model Exported from COBRA Toolbox (emilpaulitz/PCM), a genome-scale metabolic model of an organism or community that the file does not name: 20 reactions and 3 genes.

1. ATP:dTDP phosphotransferase, EC 2.7.4.6
   Adenosine 5-triphosphate + H+, proton + dTDP + 0.0486281 prot_O49203 → Adenosine 5-diphosphate + dTTP  (chloroplast)
   Genes: At4g11010

2. ATP:dTDP phosphotransferase (reversible), EC 2.7.4.6
   Adenosine 5-diphosphate + dTTP + 0.00342846 prot_O49203 → Adenosine 5-triphosphate + H+, proton + dTDP  (chloroplast)
   Genes: At4g11010

3. ATP:dTDP phosphotransferase, EC 2.7.4.6
   Adenosine 5-triphosphate + H+, proton + dTDP + 0.0487018 prot_Q8LAH8 → Adenosine 5-diphosphate + dTTP  (chloroplast)
   Genes: At4g23900

4. ATP:dTDP phosphotransferase (reversible), EC 2.7.4.6
   Adenosine 5-diphosphate + dTTP + 0.00343365 prot_Q8LAH8 → Adenosine 5-triphosphate + H+, proton + dTDP  (chloroplast)
   Genes: At4g23900

5. ATP:dTDP phosphotransferase, EC 2.7.4.6
   Adenosine 5-triphosphate + H+, proton + dTDP + 0.0482804 prot_O64903 → Adenosine 5-diphosphate + dTTP  (chloroplast)
   Genes: At5g63310

6. ATP:dTDP phosphotransferase (reversible), EC 2.7.4.6
   Adenosine 5-diphosphate + dTTP + 0.00340394 prot_O64903 → Adenosine 5-triphosphate + H+, proton + dTDP  (chloroplast)
   Genes: At5g63310

7. ATP:dTMP phosphotransferase, EC 2.7.4.12, 2.7.4.9
   Adenosine 5-triphosphate + H+, proton + dTMP + 0.447201 prot_standard → Adenosine 5-diphosphate + dTDP  (chloroplast)
   Note: Imported from aragem model, gpr from Uniprot

8. ATP:dCDP phosphotransferase (reversible), EC 2.7.4.6
   Adenosine 5-diphosphate + dCTP + 0.00342846 prot_O49203 → Adenosine 5-triphosphate + H+, proton + dCDP  (chloroplast)
   Genes: At4g11010

9. ATP:dCDP phosphotransferase, EC 2.7.4.6
   Adenosine 5-triphosphate + H+, proton + dCDP + 0.0674371 prot_O49203 → Adenosine 5-diphosphate + dCTP  (chloroplast)
   Genes: At4g11010

10. ATP:dCDP phosphotransferase (reversible), EC 2.7.4.6
   Adenosine 5-diphosphate + dCTP + 0.00343365 prot_Q8LAH8 → Adenosine 5-triphosphate + H+, proton + dCDP  (chloroplast)
   Genes: At4g23900

11. ATP:dCDP phosphotransferase, EC 2.7.4.6
   Adenosine 5-triphosphate + H+, proton + dCDP + 0.0675393 prot_Q8LAH8 → Adenosine 5-diphosphate + dCTP  (chloroplast)
   Genes: At4g23900

12. ATP:dCDP phosphotransferase (reversible), EC 2.7.4.6
   Adenosine 5-diphosphate + dCTP + 0.00340394 prot_O64903 → Adenosine 5-triphosphate + H+, proton + dCDP  (chloroplast)
   Genes: At5g63310

13. ATP:dCDP phosphotransferase, EC 2.7.4.6
   Adenosine 5-triphosphate + H+, proton + dCDP + 0.0669549 prot_O64903 → Adenosine 5-diphosphate + dCTP  (chloroplast)
   Genes: At5g63310

14. ATP:dUDP phosphotransferase (reversible), EC 2.7.4.6
   Adenosine 5-diphosphate + dUTP + 0.00342846 prot_O49203 → Adenosine 5-triphosphate + dUDP  (chloroplast)
   Genes: At4g11010

15. ATP:dUDP phosphotransferase, EC 2.7.4.6
   Adenosine 5-triphosphate + dUDP + 0.00342846 prot_O49203 → Adenosine 5-diphosphate + dUTP  (chloroplast)
   Genes: At4g11010

16. ATP:dUDP phosphotransferase (reversible), EC 2.7.4.6
   Adenosine 5-diphosphate + dUTP + 0.00343365 prot_Q8LAH8 → Adenosine 5-triphosphate + dUDP  (chloroplast)
   Genes: At4g23900

17. ATP:dUDP phosphotransferase, EC 2.7.4.6
   Adenosine 5-triphosphate + dUDP + 0.00343365 prot_Q8LAH8 → Adenosine 5-diphosphate + dUTP  (chloroplast)
   Genes: At4g23900

18. ATP:dUDP phosphotransferase (reversible), EC 2.7.4.6
   Adenosine 5-diphosphate + dUTP + 0.00340394 prot_O64903 → Adenosine 5-triphosphate + dUDP  (chloroplast)
   Genes: At5g63310

19. ATP:dUDP phosphotransferase, EC 2.7.4.6
   Adenosine 5-triphosphate + dUDP + 0.00340394 prot_O64903 → Adenosine 5-diphosphate + dUTP  (chloroplast)
   Genes: At5g63310

20. dUTP nucleotidohydrolase, EC 3.6.1.23
   H2O, water + H+, proton + dUTP + 0.447201 prot_standard → Diphosphate, Pyrophosphate + dUMP  (chloroplast)
   Note: Evidence and GPR from Uniprot or BRENDA

Subsystem: MetaCyc:pyrimidine deoxyribonucleotides de novo biosynthesis I